A KEGG organism pathway
Organism: Acinetobacter sp. 2019-01-05 (Prokaryotes > Bacteria > other Gammaproteobacteria > Acinetobacter)
Genes are placed on KEGG's reference pathway by orthology. The organism may not use every step.
Only part of this genome's gene assignments is listed here.

Reaction sequence 1 (genes listed for only part of it):
(1) Palmitoyl-CoA => trans-Hexadec-2-enoyl-CoA. Reaction R01279.
(2) trans-Hexadec-2-enoyl-CoA <=> (S)-3-Hydroxyhexadecanoyl-CoA. (S)-3-Hydroxyhexadecanoyl-CoA <=> trans-Hexadec-2-enoyl-CoA + H2O (R04738, EC 4.2.1.17). Catalysed by 3-hydroxyacyl-CoA dehydrogenase / enoyl-CoA hydratase / 3-hydroxybutyryl-CoA epimerase / enoyl-CoA isomerase: fadB (SC192_16920).
(3) (S)-3-Hydroxyhexadecanoyl-CoA <=> 3-Oxopalmitoyl-CoA. (S)-3-Hydroxyhexadecanoyl-CoA + NAD+ <=> 3-Oxopalmitoyl-CoA + NADH + H+ (R04737, EC 1.1.1.35). Catalysed by 3-hydroxyacyl-CoA dehydrogenase / enoyl-CoA hydratase / 3-hydroxybutyryl-CoA epimerase / enoyl-CoA isomerase: fadB.
(4) 3-Oxopalmitoyl-CoA <=> Tetradecanoyl-CoA + Acetyl-CoA. Tetradecanoyl-CoA + Acetyl-CoA <=> CoA + 3-Oxopalmitoyl-CoA (R03991, EC 2.3.1.16). Catalysed by acetyl-CoA acyltransferase: fadA (SC192_16925).
(5) Tetradecanoyl-CoA => trans-Tetradec-2-enoyl-CoA. Reaction R03990.
(6) trans-Tetradec-2-enoyl-CoA <=> (S)-3-Hydroxytetradecanoyl-CoA. (S)-3-Hydroxytetradecanoyl-CoA <=> trans-Tetradec-2-enoyl-CoA + H2O (R04740, EC 4.2.1.17). Catalysed by 3-hydroxyacyl-CoA dehydrogenase / enoyl-CoA hydratase / 3-hydroxybutyryl-CoA epimerase / enoyl-CoA isomerase: fadB.
(7) (S)-3-Hydroxytetradecanoyl-CoA <=> 3-Oxotetradecanoyl-CoA. (S)-3-Hydroxytetradecanoyl-CoA + NAD+ <=> 3-Oxotetradecanoyl-CoA + NADH (R04739, EC 1.1.1.35). Catalysed by 3-hydroxyacyl-CoA dehydrogenase / enoyl-CoA hydratase / 3-hydroxybutyryl-CoA epimerase / enoyl-CoA isomerase: fadB.
(8) 3-Oxotetradecanoyl-CoA <=> Lauroyl-CoA + Acetyl-CoA. Lauroyl-CoA + Acetyl-CoA <=> CoA + 3-Oxotetradecanoyl-CoA (R03858, EC 2.3.1.16). Catalysed by acetyl-CoA acyltransferase: fadA.
(9) Lauroyl-CoA => 2-trans-Dodecenoyl-CoA. Reaction R03857.
(10) 2-trans-Dodecenoyl-CoA <=> (S)-3-Hydroxydodecanoyl-CoA. (S)-3-Hydroxydodecanoyl-CoA <=> 2-trans-Dodecenoyl-CoA + H2O (R04170, EC 4.2.1.17). Catalysed by 3-hydroxyacyl-CoA dehydrogenase / enoyl-CoA hydratase / 3-hydroxybutyryl-CoA epimerase / enoyl-CoA isomerase: fadB.
(11) (S)-3-Hydroxydodecanoyl-CoA <=> 3-Oxododecanoyl-CoA. (S)-3-Hydroxydodecanoyl-CoA + NAD+ <=> 3-Oxododecanoyl-CoA + NADH + H+ (R04741, EC 1.1.1.35). Catalysed by 3-hydroxyacyl-CoA dehydrogenase / enoyl-CoA hydratase / 3-hydroxybutyryl-CoA epimerase / enoyl-CoA isomerase: fadB.
(12) 3-Oxododecanoyl-CoA <=> Decanoyl-CoA + Acetyl-CoA. Decanoyl-CoA + Acetyl-CoA <=> CoA + 3-Oxododecanoyl-CoA (R04742, EC 2.3.1.16). Catalysed by acetyl-CoA acyltransferase: fadA.
(13) Decanoyl-CoA => trans-Dec-2-enoyl-CoA. Reaction R04754.
(14) trans-Dec-2-enoyl-CoA <=> (S)-Hydroxydecanoyl-CoA. (S)-Hydroxydecanoyl-CoA <=> trans-Dec-2-enoyl-CoA + H2O (R04744, EC 4.2.1.17). Catalysed by 3-hydroxyacyl-CoA dehydrogenase / enoyl-CoA hydratase / 3-hydroxybutyryl-CoA epimerase / enoyl-CoA isomerase: fadB.
(15) (S)-Hydroxydecanoyl-CoA <=> 3-Oxodecanoyl-CoA. Reaction R04743.
(16) 3-Oxodecanoyl-CoA <=> Octanoyl-CoA + Acetyl-CoA. Octanoyl-CoA + Acetyl-CoA <=> CoA + 3-Oxodecanoyl-CoA (R03778, EC 2.3.1.16). Catalysed by acetyl-CoA acyltransferase: fadA.
(17) Octanoyl-CoA => trans-Oct-2-enoyl-CoA. Reaction R03777.
(18) trans-Oct-2-enoyl-CoA <=> (S)-3-Hydroxyoctanoyl-CoA. (S)-3-Hydroxyoctanoyl-CoA <=> trans-Oct-2-enoyl-CoA + H2O (R04746, EC 4.2.1.17). Catalysed by 3-hydroxyacyl-CoA dehydrogenase / enoyl-CoA hydratase / 3-hydroxybutyryl-CoA epimerase / enoyl-CoA isomerase: fadB.
(19) (S)-3-Hydroxyoctanoyl-CoA <=> 3-Oxooctanoyl-CoA. (S)-3-Hydroxyoctanoyl-CoA + NAD+ <=> 3-Oxooctanoyl-CoA + NADH + H+ (R04745, EC 1.1.1.35). Catalysed by 3-hydroxyacyl-CoA dehydrogenase / enoyl-CoA hydratase / 3-hydroxybutyryl-CoA epimerase / enoyl-CoA isomerase: fadB.
(20) 3-Oxooctanoyl-CoA <=> Hexanoyl-CoA + Acetyl-CoA. Hexanoyl-CoA + Acetyl-CoA <=> CoA + 3-Oxooctanoyl-CoA (R04747, EC 2.3.1.16). Catalysed by acetyl-CoA acyltransferase: fadA.
(21) Hexanoyl-CoA => trans-Hex-2-enoyl-CoA. Reaction R04751.
(22) trans-Hex-2-enoyl-CoA <=> (S)-Hydroxyhexanoyl-CoA. (S)-Hydroxyhexanoyl-CoA <=> trans-Hex-2-enoyl-CoA + H2O (R04749, EC 4.2.1.17). Catalysed by 3-hydroxyacyl-CoA dehydrogenase / enoyl-CoA hydratase / 3-hydroxybutyryl-CoA epimerase / enoyl-CoA isomerase: fadB.
(23) (S)-Hydroxyhexanoyl-CoA <=> 3-Oxohexanoyl-CoA. (S)-Hydroxyhexanoyl-CoA + NAD+ <=> 3-Oxohexanoyl-CoA + NADH + H+ (R04748, EC 1.1.1.35). Catalysed by 3-hydroxyacyl-CoA dehydrogenase / enoyl-CoA hydratase / 3-hydroxybutyryl-CoA epimerase / enoyl-CoA isomerase: fadB.
(24) 3-Oxohexanoyl-CoA <=> Butanoyl-CoA + Acetyl-CoA. Acetyl-CoA + Butanoyl-CoA <=> CoA + 3-Oxohexanoyl-CoA (R01177, EC 2.3.1.16). Catalysed by acetyl-CoA acyltransferase: fadA.
(25) Butanoyl-CoA => Crotonoyl-CoA. Reaction R01175.
(26) Crotonoyl-CoA <=> (S)-3-Hydroxybutanoyl-CoA. (S)-3-Hydroxybutanoyl-CoA <=> Crotonoyl-CoA + H2O (R03026, EC 4.2.1.17). Catalysed by 3-hydroxyacyl-CoA dehydrogenase / enoyl-CoA hydratase / 3-hydroxybutyryl-CoA epimerase / enoyl-CoA isomerase: fadB.
(27) (S)-3-Hydroxybutanoyl-CoA <=> Acetoacetyl-CoA. (S)-3-Hydroxybutanoyl-CoA + NAD+ <=> Acetoacetyl-CoA + NADH + H+ (R01975, EC 1.1.1.35). Catalysed by 3-hydroxyacyl-CoA dehydrogenase / enoyl-CoA hydratase / 3-hydroxybutyryl-CoA epimerase / enoyl-CoA isomerase: fadB.
(28) Acetoacetyl-CoA <=> Acetyl-CoA. 2 Acetyl-CoA <=> CoA + Acetoacetyl-CoA (R00238, EC 2.3.1.16). Catalysed by acetyl-CoA acyltransferase: fadA.

Further reactions:
- (S)-3-Hydroxybutanoyl-CoA <=> (R)-3-Hydroxybutanoyl-CoA (R03276, EC 5.1.2.3). Catalysed by 3-hydroxyacyl-CoA dehydrogenase / enoyl-CoA hydratase / 3-hydroxybutyryl-CoA epimerase / enoyl-CoA isomerase: fadB.
- cis,cis-3,6-Dodecadienoyl-CoA <=> trans,cis-Lauro-2,6-dienoyl-CoA (R04756, EC 5.3.3.8). Catalysed by 3-hydroxyacyl-CoA dehydrogenase / enoyl-CoA hydratase / 3-hydroxybutyryl-CoA epimerase / enoyl-CoA isomerase: fadB.
- Aldehyde <=> Fatty acid. Aldehyde + NAD+ + H2O <=> Fatty acid + NADH + H+ (R00631, EC 1.2.1.3). Catalysed by aldehyde dehydrogenase (NAD+): SC192_13070.
- Oxidized rubredoxin => Reduced rubredoxin. 2 Reduced rubredoxin + NAD+ + H+ <=> 2 Oxidized rubredoxin + NADH (R02000, EC 1.18.1.1, 1.18.1.3). Catalysed by 3-phenylpropionate/trans-cinnamate dioxygenase ferredoxin reductase component: SC192_13700; rubredoxin---NAD+ reductase: rubB (SC192_13495).

Name of this pathway: Fatty acid degradation - Acinetobacter sp. 2019-01-05
KEGG pathway aczq00071
Class: Metabolism > Lipid metabolism

Modules complete in this genome:
- beta-Oxidation (M00087)
